One subsystem of Model Exported from COBRA Toolbox (jensenlab/BacterAI), a genome-scale metabolic model of an organism or community that the file does not name: 3 reactions and 2 genes.
The model file names no subsystems; reactions are grouped by the subsystem or pathway that their identifiers have in BiGG, VMH, KEGG or MetaCyc, so a group may be only a fragment of its pathway.

1. ATP:pyridoxal 5'-phosphotransferase, EC 2.7.1.35
   ATP + Pyridoxal → ADP + Pyridoxal phosphate + H+  (cytosol)
   Genes: SMU_85 or SMU_954

2. ATP:pyridoxal 5'-phosphotransferase, EC 2.7.1.35
   ATP + Pyridoxine → ADP + H+ + Pyridoxine phosphate  (cytosol)
   Genes: SMU_85 or SMU_954

3. ATP:pyridoxal 5'-phosphotransferase, EC 2.7.1.35
   ATP + Pyridoxamine → ADP + H+ + Pyridoxamine phosphate  (cytosol)
   Genes: SMU_85 or SMU_954

Subsystem: Vitamin B6 metabolism